gluconeogenesis in Arabidopsis thaliana
Subsystem of ArabidopsisCoreModel_any_kinetic (ankueken/network_reduction_by_balanced_complexes), a genome-scale metabolic model of Arabidopsis thaliana. It holds 6 reactions and 11 genes.

- Malate + Nicotinamide adenine dinucleotide -> Oxaloacetate + Nicotinamide adenine dinucleotide - reduced in the cytosol. Mal dehydrogenase (EC 1.1.1.37), encoded by c-NAD-MDH2 or c-NAD-MDH3 or PMDH1 or PMDH2.
- Adenosine triphosphate + Oxaloacetate -> Adenosine diphosphate + Phosphoenolpyruvate + CO2, carbon dioxide in the cytosol. PEP carboxylase (EC 4.1.1.49), encoded by PCK2 or PCK1.
- Adenosine diphosphate + Phosphoenolpyruvate + CO2, carbon dioxide -> Adenosine triphosphate + Oxaloacetate in the cytosol. PEP carboxylase (EC 4.1.1.49), encoded by PCK2 or PCK1.
- Orthophosphate + Oxaloacetate -> Phosphoenolpyruvate + Bicarbonate in the cytosol. PEP carboxylase (EC 4.1.1.31), encoded by 4* (PPC1 or PPC2 or PPC3 or PPC4).
- Phosphoenolpyruvate + Bicarbonate -> Orthophosphate + Oxaloacetate in the cytosol. PEP carboxylase (EC 4.1.1.31), encoded by 4* (PPC1 or PPC2 or PPC3 or PPC4).
- Oxaloacetate + Nicotinamide adenine dinucleotide - reduced -> Malate + Nicotinamide adenine dinucleotide in the cytosol. Mal dehydrogenase (EC 1.1.1.37), encoded by c-NAD-MDH2 or c-NAD-MDH3 or PMDH1 or PMDH2.

Genes: c-NAD-MDH2, c-NAD-MDH3, PMDH1, PMDH2, PCK2, PCK1, 4*, PPC1, PPC2, PPC3, PPC4